Citrate cycle (TCA cycle) in Saccharomyces cerevisiae S288C
Subsystem of tarmod (hongzhonglu/AlphaGEM), a genome-scale metabolic model of Saccharomyces cerevisiae S288C. It holds 17 reactions and 17 genes.

- citrate <=> cis-aconitate + H2O in the cytosol. citrate to cis-aconitate(3-), cytoplasmic (EC 4.2.1.3), encoded by P82611. PMID 15975908.
- cis-aconitate + H2O <=> isocitrate in the cytosol. cis-aconitate(3-) to isocitrate (EC 4.2.1.3), encoded by P82611. PMID 15975908.
- isocitrate + NADP(+) <=> 2-oxoglutarate + CO2 + NADPH in the cytosol. isocitrate dehydrogenase (NADP) (EC 1.1.1.42), encoded by A0A1D8PS79 or A0A1D8PHH7. PMID 9175438.
- fumarate + H2O <=> (S)-malate in the cytosol. fumarase, cytoplasmic (EC 4.2.1.2), encoded by Q5A6L1 or A0A1D8PKV4. PMID 11585823, 20231875.
- (S)-malate + NAD <=> H+ + NADH + oxaloacetate in the cytosol. malate dehydrogenase, cytoplasmic (EC 1.1.1.37), encoded by P83778 or Q5A5S6. PMID 11914276.
- (S)-malate + NAD <=> H+ + NADH + oxaloacetate in the compartment p. malate dehydrogenase, peroxisomal (EC 1.1.1.37), encoded by P83778 or Q5A5S6. PMID 9175438.
- cis-aconitate + H2O <=> isocitrate in the mitochondrion. cis-aconitate(3-) to isocitrate (EC 4.2.1.3), encoded by P82611. PMID 21623372.
- isocitrate + NAD => 2-oxoglutarate + CO2 + NADH in the mitochondrion. isocitrate dehydrogenase (NAD+) (EC 1.1.1.41), encoded by A0A1D8PEM5 and A0A1D8PGS5. PMID 1644826.
- 2-oxoglutarate + H+ + lipoamide => CO2 + S(8)-succinyldihydrolipoamide in the mitochondrion. oxoglutarate dehydrogenase (lipoamide) (EC 1.2.4.2, 1.8.1.4, 2.3.1.61), encoded by (A0A1D8PTH3 and Q59RQ6 and A0A1D8PJ26 and A0A1D8PND4) or (A0A1D8PTH3 and Q59RQ6 and A0A1D8PJ26). PMID 10224250.
- CoA + S(8)-succinyldihydrolipoamide => dihydrolipoamide + succinyl-CoA in the mitochondrion. oxoglutarate dehydrogenase (dihydrolipoamide S-succinyltransferase) (EC 1.2.4.2, 1.8.1.4, 2.3.1.61), encoded by (A0A1D8PTH3 and Q59RQ6 and A0A1D8PJ26 and A0A1D8PND4) or (A0A1D8PTH3 and Q59RQ6 and A0A1D8PJ26). PMID 2178788.
- ADP + phosphate + succinyl-CoA => ATP + CoA + succinate in the mitochondrion. succinate-CoA ligase (ADP-forming) (EC 6.2.1.5), encoded by A0A1D8PTB5 and Q5A8X6. PMID 9874242.
- FADH2 + fumarate <=> FAD + H+ + succinate in the mitochondrion. fumarate reductase (EC 1.3.1.6), encoded by Q59T35. PMID 22672422, 8946166, 9587404. model.S(606,350) curated (PR #222)
- succinate + ubiquinone-6 <=> fumarate + ubiquinol-6 in the mitochondrion. succinate dehydrogenase (ubiquinone-6) (EC 1.3.5.1), encoded by unknown gene. PMID 9929002.
- fumarate + H2O <=> (S)-malate in the mitochondrion. fumarase (EC 4.2.1.2), encoded by Q5A6L1 or A0A1D8PKV4. PMID 9627400.
- (S)-malate + NAD <=> H+ + NADH + oxaloacetate in the mitochondrion. malate dehydrogenase (EC 1.1.1.37), encoded by P83778 or Q5AMP4 or P83778 or Q5A5S6. PMID 9175438.
- acetyl-CoA + H2O + oxaloacetate => citrate + CoA + H+ in the mitochondrion. citrate synthase (EC 2.3.3.1), encoded by unknown gene. PMID 9140965.
- citrate <=> cis-aconitate + H2O in the mitochondrion. citrate to cis-aconitate(3-) (EC 4.2.1.3), encoded by P82611. PMID 21623372.

Genes: P82611, Q5A6L1, A0A1D8PKV4, Q59T35, A0A1D8PEM5, A0A1D8PGS5, A0A1D8PS79, A0A1D8PHH7, P83778, Q5AMP4, Q5A5S6, A0A1D8PTH3, Q59RQ6, A0A1D8PJ26, A0A1D8PND4, A0A1D8PTB5, Q5A8X6